109328.8 (emmamglass/ProbioticsAndWomensHealth): Pentose phosphate pathway
Organism: Leptotrichia trevisanii
12 reactions and 22 genes.
The model file names no subsystems; reactions are grouped by the subsystem or pathway that their identifiers have in BiGG, VMH, KEGG or MetaCyc, so a group may be only a fragment of its pathway.
The model names genes by KEGG entries, such as pao:Pat9b_0005. These are probably homologs, not this organism's own genes.

1. Ribokinase (rxn33469_c), EC 2.7.1.15
   D-Ribose + ATP <-> ribose-5-phosphate + ADP + H+  (cytosol)
   Genes: pao:Pat9b_0005 or mbj:KQ51_01759 or pvl:AOB99_08105 or msyr:CXP39_00395

2. 5-phosphoribose isomerase (rxn38284_c), EC 5.3.1.6
   ribose-5-phosphate <-> D-Ribulose5-phosphate  (cytosol)
   Genes: lte:JMUB4039_1398 or lba:Lebu_1155 or pcay:FRD00_24375

3. Phosphogluconate Dehydrogenase (Decarboxylating) (rxn38009_c), EC 1.1.1.351, 1.1.1.44
   6-Phospho-D-gluconate + NADP <-> D-Ribulose5-phosphate + NADPH + CO2  (cytosol)
   Genes: snu:SPNA45_01674

4. Erythrose-4-Phosphate Epimerase (rxn28146_c), EC 5.1.3.1
   D-Ribulose5-phosphate <-> D-Xylulose5-phosphate  (cytosol)
   Genes: lte:JMUB4039_0198

5. Transketolase (rxn34273_c), EC 2.2.1.1
   D-Xylulose5-phosphate + alpha-D-Ribose 5-phosphate <-> Sedoheptulose7-phosphate + Glyceraldehyde3-phosphate  (cytosol)
   Genes: lte:JMUB4039_0273 or lte:JMUB4039_1608 or lte:JMUB4039_2028 or lte:JMUB4039_0272 or lte:JMUB4039_1607 or apv:Apar_0129 or lte:JMUB4039_2029

6. D-Fructose 6-phosphate:D-glyceraldehyde-3-phosphate glycolaldehyde transferase (rxn27536_c), EC 2.2.1.1
   D-Xylulose5-phosphate + D-Erythrose4-phosphate <-> Glyceraldehyde3-phosphate + 6-O-phosphonato-beta-D-fructofuranose  (cytosol)
   Genes: lte:JMUB4039_0273 or lte:JMUB4039_1608 or lte:JMUB4039_2028 or lte:JMUB4039_0272 or lte:JMUB4039_1607 or apv:Apar_0129 or lte:JMUB4039_2029

7. 2-Deoxy-D-Ribose-5-Phosphate Acetaldehyde-Lyase (D-Glyceraldehyde-3-Phosphate-Forming) (rxn00784_c), EC 4.1.2.4
   deoxyribose-5-phosphate <-> Acetaldehyde + Glyceraldehyde3-phosphate  (cytosol)
   Genes: lte:JMUB4039_1583

8. Transaldolase (rxn33318_c), EC 2.2.1.2
   Glyceraldehyde3-phosphate + Sedoheptulose7-phosphate <-> D-fructose-6-phosphate + D-Erythrose4-phosphate  (cytosol)
   Genes: sub:SUB0161

9. 5-phosphoribose pyrophosphorylase (rxn38273_c), EC 2.7.6.1
   ATP + ribose-5-phosphate <-> AMP + H+ + PRPP  (cytosol)
   Genes: lte:JMUB4039_2127

10. Phosphoglucomutase (rxn34262_c), EC 5.4.2.2, 5.4.2.7
   Ribose 1-phosphate <-> alpha-D-Ribose 5-phosphate  (cytosol)
   Genes: salx:SALLE_v1c03860 or lhg:JMUB5056_0726 or lte:JMUB4039_2248

11. 2-Deoxy-D-ribose 1-phosphate 1,5-phosphomutase (rxn01986_c), EC 5.4.2.7
   deoxyribose-1-phosphate <-> deoxyribose-5-phosphate  (cytosol)
   Genes: lhg:JMUB5056_0726

12. Deoxyribokinase (rxn01987_c), EC 2.7.1.15
   deoxyribose-5-phosphate + ADP + H+ <-> Thyminose + ATP  (cytosol)
   Genes: pao:Pat9b_0005 or mbj:KQ51_01759 or pvl:AOB99_08105 or msyr:CXP39_00395